# Cardiolipin Biosynthesis CL(20:2(11Z,14Z)/14:0/22:5(7Z,10Z,13Z,16Z,19Z)/16:1(9Z)) (SMP0661117)

Organism: Rattus norvegicus
Category: Metabolite Pathway / Metabolic

## Summary
Cardiolipin (CL) is an important component of the inner mitochondrial membrane where it constitutes about 20% of the total lipid composition. It is essential for the optimal function of numerous enzymes that are involved in mitochondrial energy metabolism (Wikipedia). Cardiolipin biosynthesis occurs mainly in the mitochondria, but there also exists an alternative synthesis route for CDP-diacylglycerol that takes place in the endoplasmic reticulum. This second route may supplement this pathway. All membrane-localized enzymes are coloured dark green in the image. First, dihydroxyacetone phosphate (or glycerone phosphate) from glycolysis is used by the cytosolic enzyme glycerol-3-phosphate dehydrogenase [NAD(+)] to synthesize sn-glycerol 3-phosphate. Second, the mitochondrial outer membrane enzyme glycerol-3-phosphate acyltransferase esterifies an acyl-group to the sn-1 position of sn-glycerol 3-phosphate to form 1-acyl-sn-glycerol 3-phosphate (lysophosphatidic acid or LPA). Third, the enzyme 1-acyl-sn-glycerol-3-phosphate acyltransferase converts LPA into phosphatidic acid (PA or 1,2-diacyl-sn-glycerol 3-phosphate) by esterifying an acyl-group to the sn-2 position of the glycerol backbone. PA is then transferred to the inner mitochondrial membrane to continue cardiolipin synthesis. Fourth, magnesium-dependent phosphatidate cytidylyltransferase catalyzes the conversion of PA into CDP-diacylglycerol. Fifth, CDP-diacylglycerol--glycerol-3-phosphate 3-phosphatidyltransferase synthesizes phosphatidylglycerophosphate (PGP). Sixth, phosphatidylglycerophosphatase and protein-tyrosine phosphatase dephosphorylates PGP to form phosphatidylglycerol (PG). Last, cardiolipin synthase catalyzes the synthesis of cardiolipin by transferring a phosphatidyl group from a second CDP-diacylglycerol to PG. It requires a divalent metal cation cofactor.

## References
PMID 15057822, PMID 22673903, PMID 15489334, PMID 15632090